Path2Models BMID000000142360: Lipopolysaccharide biosynthesis
Organism: Bacillus cereus FRI-35
2 reactions and 1 gene.
The model assigns no subsystems; reactions are grouped by the KEGG pathway of their KEGG reaction, so a group may be only a fragment of its pathway. Arrows are two-way because the pipeline did not curate directions.

- D-glycero-beta-D-manno-heptose 1,7-bisphosphate + H2O <=> D-glycero-beta-D-manno-heptose 1-phosphate + phosphate in the intracellular. D-glycero-beta-D-manno-heptose 1,7-bisphosphate 7-phosphohydrolase (EC 3.1.3.82), encoded by BCK_26678.
- H2O + D-glycero-alpha-D-manno-heptose 1,7-bisphosphate <=> D-glycero-alpha-D-manno-heptose 1-phosphate + phosphate in the intracellular. D-glycero-alpha-D-manno-heptose 1,7-bisphosphate 7-phosphohydrolase (EC 3.1.3.83), encoded by BCK_26678.